Phenylalanine, tyrosine and tryptophan biosynthesis - Helicobacter pylori oki128
KEGG pathway hpyd00400
Organism: Helicobacter pylori oki128 (Prokaryotes > Bacteria > Campylobacterota > Helicobacter)
Derived from the reference map by orthology, which does not show that the pathway is active here.
Class: Metabolism > Amino acid metabolism

Shikimate pathway, phosphoenolpyruvate + erythrose-4P => chorismate (module M00022, complete in this genome):
Step 1: Phosphoenolpyruvate + D-Erythrose 4-phosphate => 2-Dehydro-3-deoxy-D-arabino-heptonate 7-phosphate. Phosphoenolpyruvate + D-Erythrose 4-phosphate + H2O <=> 2-Dehydro-3-deoxy-D-arabino-heptonate 7-phosphate + Orthophosphate (R01826, EC 2.5.1.54). Catalysed by 3-deoxy-7-phosphoheptulonate synthase: HPOKI128_00750.
Step 2: 2-Dehydro-3-deoxy-D-arabino-heptonate 7-phosphate => 3-Dehydroquinate. 2-Dehydro-3-deoxy-D-arabino-heptonate 7-phosphate <=> 3-Dehydroquinate + Orthophosphate (R03083, EC 4.2.3.4). Catalysed by 3-dehydroquinate synthase: HPOKI128_01540.
Step 3: 3-Dehydroquinate <=> 3-Dehydroshikimate. 3-Dehydroquinate <=> 3-Dehydroshikimate + H2O (R03084, EC 4.2.1.10). Catalysed by 3-dehydroquinate dehydratase II: HPOKI128_02145.
Step 4: 3-Dehydroshikimate <=> Shikimate. Shikimate + NADP+ <=> 3-Dehydroshikimate + NADPH + H+ (R02413, EC 1.1.1.25). Catalysed by shikimate dehydrogenase: HPOKI128_07670.
Step 5: Shikimate => Shikimate 3-phosphate. ATP + Shikimate <=> ADP + Shikimate 3-phosphate (R02412, EC 2.7.1.71). Catalysed by shikimate kinase: HPOKI128_00875.
Step 6: Shikimate 3-phosphate <=> 5-O-(1-Carboxyvinyl)-3-phosphoshikimate. Phosphoenolpyruvate + Shikimate 3-phosphate <=> Orthophosphate + 5-O-(1-Carboxyvinyl)-3-phosphoshikimate (R03460, EC 2.5.1.19). Catalysed by 3-phosphoshikimate 1-carboxyvinyltransferase: HPOKI128_04950.
Step 7: 5-O-(1-Carboxyvinyl)-3-phosphoshikimate => Chorismate. 5-O-(1-Carboxyvinyl)-3-phosphoshikimate <=> Chorismate + Orthophosphate (R01714, EC 4.2.3.5). Catalysed by chorismate synthase: HPOKI128_03165.

Tryptophan biosynthesis, chorismate => tryptophan (module M00023, complete in this genome):
Step 1: Chorismate => Anthranilate. Chorismate + Ammonia <=> Anthranilate + Pyruvate + H2O (R00985, EC 4.1.3.27). Catalysed by anthranilate synthase component I: HPOKI128_07505; anthranilate synthase component II: HPOKI128_07510. Alternatively: Chorismate + L-Glutamine <=> Anthranilate + Pyruvate + L-Glutamate (R00986, EC 4.1.3.27). Catalysed by anthranilate synthase component I: HPOKI128_07505; anthranilate synthase component II: HPOKI128_07510.
Step 2: Anthranilate <=> N-(5-Phospho-D-ribosyl)anthranilate. N-(5-Phospho-D-ribosyl)anthranilate + Diphosphate <=> Anthranilate + 5-Phospho-alpha-D-ribose 1-diphosphate (R01073, EC 2.4.2.18). Catalysed by anthranilate phosphoribosyltransferase: HPOKI128_07515.
Step 3: N-(5-Phospho-D-ribosyl)anthranilate <=> 1-(2-Carboxyphenylamino)-1-deoxy-D-ribulose 5-phosphate (R03509, EC 5.3.1.24). Catalysed by indole-3-glycerol phosphate synthase / phosphoribosylanthranilate isomerase: HPOKI128_07520.
Step 4: 1-(2-Carboxyphenylamino)-1-deoxy-D-ribulose 5-phosphate <=> Indoleglycerol phosphate. 1-(2-Carboxyphenylamino)-1-deoxy-D-ribulose 5-phosphate <=> Indoleglycerol phosphate + CO2 + H2O (R03508, EC 4.1.1.48). Catalysed by indole-3-glycerol phosphate synthase: HPOKI128_01505; indole-3-glycerol phosphate synthase / phosphoribosylanthranilate isomerase: HPOKI128_07520.
Step 5: Indoleglycerol phosphate <=> L-Tryptophan. L-Serine + Indoleglycerol phosphate <=> L-Tryptophan + D-Glyceraldehyde 3-phosphate + H2O (R02722, EC 4.2.1.20). Catalysed by tryptophan synthase alpha chain: HPOKI128_07530; tryptophan synthase beta chain: HPOKI128_07525.

Tyrosine biosynthesis, chorismate => HPP => tyrosine (module M00025, partly present):
Step 1: Chorismate <=> Prephenate (R01715, EC 5.4.99.5). Catalysed by chorismate mutase: HPOKI128_01580.
Step 2: Prephenate <=> 3-(4-Hydroxyphenyl)pyruvate. Prephenate + NAD+ <=> 3-(4-Hydroxyphenyl)pyruvate + CO2 + NADH + H+ (R01728, EC 1.3.1.12). Catalysed by prephenate dehydrogenase: HPOKI128_07020.
Step 3: 3-(4-Hydroxyphenyl)pyruvate <=> L-Tyrosine. L-Tyrosine + 2-Oxoglutarate <=> 3-(4-Hydroxyphenyl)pyruvate + L-Glutamate (R00734, EC 2.6.1.1). Catalysed by aspartate aminotransferase: HPOKI128_03195.

Further reactions:
Phenylpyruvate <=> L-Phenylalanine. L-Phenylalanine + 2-Oxoglutarate <=> Phenylpyruvate + L-Glutamate (R00694, EC 2.6.1.1). Catalysed by aspartate aminotransferase: HPOKI128_03195.
Indoleglycerol phosphate <=> Indole. Indoleglycerol phosphate <=> Indole + D-Glyceraldehyde 3-phosphate (R02340, EC 4.2.1.20). Catalysed by tryptophan synthase alpha chain: HPOKI128_07530; tryptophan synthase beta chain: HPOKI128_07525.
Indole => L-Tryptophan. L-Serine + Indole <=> L-Tryptophan + H2O (R00674, EC 4.2.1.20). Catalysed by tryptophan synthase alpha chain: HPOKI128_07530; tryptophan synthase beta chain: HPOKI128_07525.

Modules complete in this genome:
Shikimate pathway, phosphoenolpyruvate + erythrose-4P => chorismate (M00022)
Tryptophan biosynthesis, chorismate => tryptophan (M00023)
